MAG4 (Sahak212/metabolic_models): PWY2
Organism: an organism or community that the file does not name
3 reactions and 1 gene.

1. hydrogen-peroxide:hydrogen-peroxide oxidoreductase (rxn00006_c0), EC 1.11.1.6, 1.11.1.21
   2 H2O2 -> 2 H2O + O2  (cytosol)
   Genes: contig_4_872829_870661
   KEGG R00009; MetaNetX MNXR96455

2. methanol:hydrogen-peroxide oxidoreductase (rxn00427_c0), EC 1.11.1.6, 1.11.1.21
   H2O2 + Methanol -> 2 H2O + Formaldehyde  (cytosol)
   Genes: contig_4_872829_870661
   KEGG R00602; MetaNetX MNXR103159

3. Hydorogen-peroxide:hydrogen-peroxide oxidoreductase (rxn11962_c0), EC 1.11.1.6, 1.11.1.21
   4 O2 + 2 3-Hydroxyanthranilate -> 2 H+ + 2 H2O2 + 2 O2- + Cinnavalininate  (cytosol)
   Genes: contig_4_872829_870661